One subsystem of Path2Models BMID000000141358, a genome-scale metabolic model of Corynebacterium diphtheriae (strain HC03): 5 reactions and 8 genes.
The model assigns no subsystems; reactions are grouped by the KEGG pathway of their KEGG reaction, so a group may be only a fragment of its pathway. Arrows are two-way because the pipeline did not curate directions.

- acetate + L-cysteine zwitterion <-> O-acetyl-L-serine zwitterion + hydrogen sulfide in the intracellular. O3-acetyl-L-serine:hydrogen-sulfide 2-amino-2-carboxyethyltransferase (EC 2.5.1.47, 2.5.1.49, 2.5.1.65, 4.2.99.8), encoded by CDHC03_1772 or MetaCyc_GH8A_1822_MONOMER.
- CoA + O-acetyl-L-serine zwitterion <-> acetyl-CoA(4-) + L-serine in the intracellular. acetyl-CoA:L-serine O-acetyltransferase (EC 2.3.1.30), encoded by CDHC03_1773 or MetaCyc_GH8A_1823_MONOMER.
- H2O + 3'-phosphoadenosine-5'-phosphosulfate <-> adenosine 5'-phosphosulfate + phosphate in the intracellular. 3'-Phospho-5'-adenylyl sulfate 3'-phosphohydrolase (EC 3.1.3.7), encoded by CDHC03_0739.
- H(+) + 3'-phosphoadenosine-5'-phosphosulfate + ADP <-> adenosine 5'-phosphosulfate + ATP in the intracellular. ATP:adenylylsulfate 3'-phosphotransferase (EC 2.7.1.25), encoded by CDHC03_0739.
- H(+) + hydrogen cyanide + trioxidosulfanidosulfate(1-) <-> H(+) + isothiocyanic acid + HSO(3)(-) in the intracellular. thiosulfate:cyanide sulfurtranserase (EC 2.8.1.1), encoded by MetaCyc_GH8A_593_MONOMER or MetaCyc_GH8A_1210_MONOMER or MetaCyc_GH8A_2048_MONOMER.

Genes: CDHC03_1772, MetaCyc_GH8A_1822_MONOMER, CDHC03_1773, MetaCyc_GH8A_1823_MONOMER, CDHC03_0739, MetaCyc_GH8A_593_MONOMER, MetaCyc_GH8A_1210_MONOMER, MetaCyc_GH8A_2048_MONOMER

Subsystem: Sulfur metabolism